290847.5 (emmamglass/PATHGENN): Sulfur metabolism
Organism: Helicobacter pylori 51
3 reactions and 3 genes.
The model file names no subsystems; reactions are grouped by the subsystem or pathway that their identifiers have in BiGG, VMH, KEGG or MetaCyc, so a group may be only a fragment of its pathway.
Gene identifiers with a prefix, such as baci:B1NLA3E_19170, appear to be sequence matches in KEGG and can belong to other species.

reaction | equation | compartment | EC | gene rule | PMID
dimethyl sulfide:menaquinone oxidoreductase | Methyl sulfide + mql7 + H2O ⇌ DMSO + Menaquinol | cytosol | 1.8.5.3 | baci:B1NLA3E_19170 or dmi:Desmer_4099 | -
3'-Phospho-5'-Adenylyl Sulfate 3'-Phosphohydrolase | H2O + 3-phosphoadenylylsulfate → Phosphate + APS | cytosol | 3.1.3.7 | mgos:DIU38_022170 | -
L-Homocysteine Hydrogen-Sulfide-Lyase (Deaminating; 2-Oxobutanoate-Forming) | H2O + Homocysteine → NH3 + H+ + 2-Oxobutyrate + H2S | cytosol | 4.4.1.2 | - | -